['TCA'] in an organism or community that the file does not name
Subsystem of Rpom_05 (C-CoMP-STC/rpom-fba), a genome-scale metabolic model of an organism or community that the file does not name. It holds 6 reactions and 7 genes.

1. 2-Oxogluterate dehydrogenase (2OXOGLUTARATEDEH-RXN)
   2-oxoglutarate + CoA + NAD+ -> succinyl-CoA + CO2 + NADH  (cytosol)
   Genes: SPO0344

2. Succinate:CoA ligase (ADP-forming) (SUCCCOASYN-RXN), EC 6.2.1.5
   ATP + CoA + succinate <-> ADP + phosphate + succinyl-CoA  (cytosol)
   Genes: sucD [SPO0346] and sucC [SPO0347]

3. Citrate oxaloacetate-lyase ((pro-3S)-CH2COO- -> acetyl-CoA) (CITSYN-RXN), EC 2.3.3.1, 2.3.3.16
   acetyl-CoA + oxaloacetate + H2O -> citrate + CoA + H+  (cytosol)
   Genes: SPO2157

4. citrate hydro-lyase (ACONITATEDEHYDR-RXN)
   citrate <-> cis-aconitate + H2O  (cytosol)
   Genes: acnA [SPO2312]

5. 2-methylaconitate hydratase (ACONITATEHYDR-RXN)
   cis-aconitate + H2O <-> D-threo-isocitrate  (cytosol)
   Genes: acnA [SPO2312]

6. (S)-Malate hydro-lyase (FUMHYDR-RXN), EC 4.2.1.2
   (S)-malate <-> fumarate + H2O  (cytosol)
   Genes: SPO1498 or fumC [SPO1905]